One subsystem of AGORA2 Bacteroides uniformis ATCC 8492, a genome-scale metabolic model of Bacteroides uniformis ATCC 8492, version 2.01: 115 reactions and 11 genes.

1. 2-methylpropionyl-ACPmalonyl-[acyl-carrier-protein] C-acyltransferase (decarboxylating), EC 2.3.1.41
   2-methylpropionyl-ACP,isobutyryl-ACP + H+ + Malonyl-[acyl-carrier protein] -> 4-methyl-3-oxo-pentanoyl-ACP + acyl carrier protein + CO2  (cytosol)
   Genes: (411479.1.peg.1194 and 411479.1.peg.2935) or (411479.1.peg.1194 and 411479.1.peg.3886)
   MetaNetX MNXR47568

2. 4-methyl-3-oxo-pentanoyl-ACPNADP+ oxidoreductase, EC 1.1.1.100
   4-methyl-3-oxo-pentanoyl-ACP + H+ + NADPH <-> 4-methyl-3-hydroxy-pentanoyl-ACP + NADP+  (cytosol)
   Genes: 411479.1.peg.2497
   MetaNetX MNXR27684

3. 4-methyl-3-hydroxy-pentanoyl-ACP hydro-lyase, EC 4.2.1.59
   4-methyl-3-hydroxy-pentanoyl-ACP -> 4-methyl-trans-pent-2-enoyl-ACP + H2O  (cytosol)
   Genes: 411479.1.peg.86
   MetaNetX MNXR27685

4. 4-methyl-trans-pent-2-enoyl-ACPNAD+ oxidoreductase (A-specific), EC 1.3.1.9
   4-methyl-trans-pent-2-enoyl-ACP + H+ + NADH -> 4-methyl-pentanoyl-ACP + NAD+  (cytosol)
   Genes: 411479.1.peg.194
   MetaNetX MNXR27719

5. 4-methyl-pentanoyl-ACPmalonyl-[acyl-carrier-protein] C-acyltransferase (decarboxylating), EC 2.3.1.41
   4-methyl-pentanoyl-ACP + H+ + Malonyl-[acyl-carrier protein] -> 6-methyl-3-oxo-heptanoyl-ACP + acyl carrier protein + CO2  (cytosol)
   Genes: (411479.1.peg.1194 and 411479.1.peg.2935) or (411479.1.peg.1194 and 411479.1.peg.3886)
   MetaNetX MNXR47569

6. 6-methyl-3-oxo-heptanoyl-ACPNADP+ oxidoreductase, EC 1.1.1.100
   6-methyl-3-oxo-heptanoyl-ACP + H+ + NADPH <-> 6-methyl-3-hydroxy-heptanoyl-ACP + NADP+  (cytosol)
   Genes: 411479.1.peg.2497
   MetaNetX MNXR27688

7. 6-methyl-3-hydroxy-heptanoyl-ACP hydro-lyase, EC 4.2.1.59
   6-methyl-3-hydroxy-heptanoyl-ACP -> 6-methyl-trans-hept-2-enoyl-ACP + H2O  (cytosol)
   Genes: 411479.1.peg.86
   MetaNetX MNXR27689

8. 6-methyl-trans-hept-2-enoyl-ACPNAD+ oxidoreductase (A-specific), EC 1.3.1.9
   6-methyl-trans-hept-2-enoyl-ACP + H+ + NADH -> 6-methyl-heptanoyl-ACP + NAD+  (cytosol)
   Genes: 411479.1.peg.194
   MetaNetX MNXR27720

9. 6-methyl-heptanoyl-ACPmalonyl-[acyl-carrier-protein] C-acyltransferase (decarboxylating), EC 2.3.1.41
   6-methyl-heptanoyl-ACP + H+ + Malonyl-[acyl-carrier protein] -> 8-methyl-3-oxo-nonanoyl-ACP + acyl carrier protein + CO2  (cytosol)
   Genes: (411479.1.peg.1194 and 411479.1.peg.2935) or (411479.1.peg.1194 and 411479.1.peg.3886)
   MetaNetX MNXR47570

10. 8-methyl-3-oxo-nonanoyl-ACPNADP+ oxidoreductase, EC 1.1.1.100
   8-methyl-3-oxo-nonanoyl-ACP + H+ + NADPH <-> 8-methyl-3-hydroxy-nonanoyl-ACP + NADP+  (cytosol)
   Genes: 411479.1.peg.2497
   MetaNetX MNXR27692

11. 8-methyl-3-hydroxy-nonanoyl-ACP hydro-lyase, EC 4.2.1.59
   8-methyl-3-hydroxy-nonanoyl-ACP -> 8-methyl-trans-non-2-enoyl-ACP + H2O  (cytosol)
   Genes: 411479.1.peg.86
   MetaNetX MNXR27693

12. 8-methyl-trans-non-2-enoyl-ACPNAD+ oxidoreductase (A-specific), EC 1.3.1.9
   8-methyl-trans-non-2-enoyl-ACP + H+ + NADH -> 8-methyl-nonanoyl-ACP + NAD+  (cytosol)
   Genes: 411479.1.peg.194
   MetaNetX MNXR27721

13. 8-methyl-nonanoyl-ACPmalonyl-[acyl-carrier-protein] C-acyltransferase (decarboxylating), EC 2.3.1.41
   8-methyl-nonanoyl-ACP + H+ + Malonyl-[acyl-carrier protein] -> 10-methyl-3-oxo-undecanoyl-ACP + acyl carrier protein + CO2  (cytosol)
   Genes: (411479.1.peg.1194 and 411479.1.peg.2935) or (411479.1.peg.1194 and 411479.1.peg.3886)
   MetaNetX MNXR47571

14. 10-methyl-3-oxo-undecanoyl-ACPNADP+ oxidoreductase, EC 1.1.1.100
   10-methyl-3-oxo-undecanoyl-ACP + H+ + NADPH <-> 10-methyl-3-hydroxy-undecanoyl-ACP + NADP+  (cytosol)
   Genes: 411479.1.peg.2497
   MetaNetX MNXR27696

15. 10-methyl-3-hydroxy-undecanoyl-ACP hydro-lyase, EC 4.2.1.59
   10-methyl-3-hydroxy-undecanoyl-ACP -> 10-methyl-trans-undec-2-enoyl-ACP + H2O  (cytosol)
   Genes: 411479.1.peg.86
   MetaNetX MNXR27697

16. 10-methyl-trans-undec-2-enoyl-ACPNAD+ oxidoreductase (A-specific), EC 1.3.1.9
   10-methyl-trans-undec-2-enoyl-ACP + H+ + NADH -> 10-methyl-undecanoyl-ACP + NAD+  (cytosol)
   Genes: 411479.1.peg.194
   MetaNetX MNXR27722

17. 10-methyl-undecanoyl-ACPmalonyl-[acyl-carrier-protein] C-acyltransferase (decarboxylating), EC 2.3.1.41
   10-methyl-undecanoyl-ACP + H+ + Malonyl-[acyl-carrier protein] -> 12-methyl-3-oxo-tridecanoyl-ACP + acyl carrier protein + CO2  (cytosol)
   Genes: (411479.1.peg.1194 and 411479.1.peg.2935) or (411479.1.peg.1194 and 411479.1.peg.3886)
   MetaNetX MNXR47572

18. 12-methyl-3-oxo-tridecanoyl-ACPNADP+ oxidoreductase, EC 1.1.1.100
   12-methyl-3-oxo-tridecanoyl-ACP + H+ + NADPH <-> 12-methyl-3-hydroxy-tridecanoyl-ACP + NADP+  (cytosol)
   Genes: 411479.1.peg.2497
   MetaNetX MNXR27700

19. 12-methyl-3-hydroxy-tridecanoyl-ACP hydro-lyase, EC 4.2.1.59
   12-methyl-3-hydroxy-tridecanoyl-ACP -> 12-methyl-trans-tridec-2-enoyl-ACP + H2O  (cytosol)
   Genes: 411479.1.peg.86
   MetaNetX MNXR27701

20. 12-methyl-trans-tridec-2-enoyl-ACPNAD+ oxidoreductase (A-specific), EC 1.3.1.9
   12-methyl-trans-tridec-2-enoyl-ACP + H+ + NADH -> 12-methyl-tridecanoyl-ACP + NAD+  (cytosol)
   Genes: 411479.1.peg.194
   MetaNetX MNXR27723

21. 12-methyl-tridecanoyl-ACPmalonyl-[acyl-carrier-protein] C-acyltransferase (decarboxylating), EC 2.3.1.41
   12-methyl-tridecanoyl-ACP + H+ + Malonyl-[acyl-carrier protein] -> 14-methyl-3-oxo-pentadecanoyl-ACP + acyl carrier protein + CO2  (cytosol)
   Genes: (411479.1.peg.1194 and 411479.1.peg.2935) or (411479.1.peg.1194 and 411479.1.peg.3886)
   MetaNetX MNXR47573

22. 14-methyl-3-oxo-pentadecanoyl-ACPNADP+ oxidoreductase, EC 1.1.1.100
   14-methyl-3-oxo-pentadecanoyl-ACP + H+ + NADPH <-> 14-methyl-3-hydroxy-pentadecanoyl-ACP + NADP+  (cytosol)
   Genes: 411479.1.peg.2497
   MetaNetX MNXR27704

23. 14-methyl-3-hydroxy-pentadecanoyl-ACP hydro-lyase, EC 4.2.1.59
   14-methyl-3-hydroxy-pentadecanoyl-ACP -> 14-methyl-trans-pentadec-2-enoyl-ACP + H2O  (cytosol)
   Genes: 411479.1.peg.86
   MetaNetX MNXR27705

24. 14-methyl-trans-pentadec-2-enoyl-ACPNAD+ oxidoreductase (A-specific), EC 1.3.1.9
   14-methyl-trans-pentadec-2-enoyl-ACP + H+ + NADH -> 14-methyl-pentadecanoyl-ACP + NAD+  (cytosol)
   Genes: 411479.1.peg.194
   MetaNetX MNXR27724

25. 3-methylbutanoyl-ACPmalonyl-[acyl-carrier-protein] C-acyltransferase (decarboxylating), EC 2.3.1.41
   3-methylbutanoyl-ACP,isovaleryl-ACP + H+ + Malonyl-[acyl-carrier protein] -> 5-methyl-3-oxo-hexanoyl-ACP + acyl carrier protein + CO2  (cytosol)
   Genes: (411479.1.peg.1194 and 411479.1.peg.2935) or (411479.1.peg.1194 and 411479.1.peg.3886)
   MetaNetX MNXR47561

26. 5-methyl-3-oxo-hexanoyl-ACPNADP+ oxidoreductase, EC 1.1.1.100
   5-methyl-3-oxo-hexanoyl-ACP + H+ + NADPH <-> 5-methyl-3-hydroxy-hexanoyl-ACP + NADP+  (cytosol)
   Genes: 411479.1.peg.2497
   MetaNetX MNXR27659

27. 5-methyl-3-hydroxy-hexanoyl-ACP hydro-lyase, EC 4.2.1.59
   5-methyl-3-hydroxy-hexanoyl-ACP -> 5-methyl-trans-hex-2-enoyl-ACP + H2O  (cytosol)
   Genes: 411479.1.peg.86
   MetaNetX MNXR27660

28. 5-methyl-trans-hex-2-enoyl-ACPNAD+ oxidoreductase (A-specific), EC 1.3.1.9
   5-methyl-trans-hex-2-enoyl-ACP + H+ + NADH -> 5-methyl-hexanoyl-ACP + NAD+  (cytosol)
   Genes: 411479.1.peg.194
   MetaNetX MNXR27713

29. 5-methyl-hexanoyl-ACPmalonyl-[acyl-carrier-protein] C-acyltransferase (decarboxylating), EC 2.3.1.41
   5-methyl-hexanoyl-ACP + H+ + Malonyl-[acyl-carrier protein] -> 7-methyl-3-oxo-octanoyl-ACP + acyl carrier protein + CO2  (cytosol)
   Genes: (411479.1.peg.1194 and 411479.1.peg.2935) or (411479.1.peg.1194 and 411479.1.peg.3886)
   MetaNetX MNXR47562

30. 7-methyl-3-oxo-octanoyl-ACPNADP+ oxidoreductase, EC 1.1.1.100
   7-methyl-3-oxo-octanoyl-ACP + H+ + NADPH <-> 7-methyl-3-hydroxy-octanoyl-ACP + NADP+  (cytosol)
   Genes: 411479.1.peg.2497
   MetaNetX MNXR27663

31. 7-methyl-3-hydroxy-octanoyl-ACP hydro-lyase, EC 4.2.1.59
   7-methyl-3-hydroxy-octanoyl-ACP -> 7-methyl-trans-oct-2-enoyl-ACP + H2O  (cytosol)
   Genes: 411479.1.peg.86
   MetaNetX MNXR27664

32. 7-methyl-trans-oct-2-enoyl-ACPNAD+ oxidoreductase (A-specific), EC 1.3.1.9
   7-methyl-trans-oct-2-enoyl-ACP + H+ + NADH -> 7-methyl-octanoyl-ACP + NAD+  (cytosol)
   Genes: 411479.1.peg.194
   MetaNetX MNXR27714

33. 7-methyl-octanoyl-ACPmalonyl-[acyl-carrier-protein] C-acyltransferase (decarboxylating), EC 2.3.1.41
   7-methyl-octanoyl-ACP + H+ + Malonyl-[acyl-carrier protein] -> 9-methyl-3-oxo-decanoyl-ACP + acyl carrier protein + CO2  (cytosol)
   Genes: (411479.1.peg.1194 and 411479.1.peg.2935) or (411479.1.peg.1194 and 411479.1.peg.3886)
   MetaNetX MNXR47563

34. 9-methyl-3-oxo-decanoyl-ACPNADP+ oxidoreductase, EC 1.1.1.100
   9-methyl-3-oxo-decanoyl-ACP + H+ + NADPH <-> 9-methyl-3-hydroxy-decanoyl-ACP + NADP+  (cytosol)
   Genes: 411479.1.peg.2497
   MetaNetX MNXR27667

35. 9-methyl-3-hydroxy-decanoyl-ACP hydro-lyase, EC 4.2.1.59
   9-methyl-3-hydroxy-decanoyl-ACP -> 9-methyl-trans-dec-2-enoyl-ACP + H2O  (cytosol)
   Genes: 411479.1.peg.86
   MetaNetX MNXR27668

36. 9-methyl-trans-dec-2-enoyl-ACPNAD+ oxidoreductase (A-specific), EC 1.3.1.9
   9-methyl-trans-dec-2-enoyl-ACP + H+ + NADH -> 9-methyl-decanoyl-ACP + NAD+  (cytosol)
   Genes: 411479.1.peg.194
   MetaNetX MNXR27715

37. 9-methyl-decanoyl-ACPmalonyl-[acyl-carrier-protein] C-acyltransferase (decarboxylating), EC 2.3.1.41
   9-methyl-decanoyl-ACP + H+ + Malonyl-[acyl-carrier protein] -> 11-methyl-3-oxo-dodecanoyl-ACP + acyl carrier protein + CO2  (cytosol)
   Genes: (411479.1.peg.1194 and 411479.1.peg.2935) or (411479.1.peg.1194 and 411479.1.peg.3886)
   MetaNetX MNXR47564

38. 11-methyl-3-oxo-dodecanoyl-ACPNADP+ oxidoreductase, EC 1.1.1.100
   11-methyl-3-oxo-dodecanoyl-ACP + H+ + NADPH <-> 11-methyl-3-hydroxy-dodecanoyl-ACP + NADP+  (cytosol)
   Genes: 411479.1.peg.2497
   MetaNetX MNXR27671

39. 11-methyl-3-hydroxy-dodecanoyl-ACP hydro-lyase, EC 4.2.1.59
   11-methyl-3-hydroxy-dodecanoyl-ACP -> 11-methyl-trans-dodec-2-enoyl-ACP + H2O  (cytosol)
   Genes: 411479.1.peg.86
   MetaNetX MNXR27672

40. 11-methyl-trans-dodec-2-enoyl-ACPNAD+ oxidoreductase (A-specific), EC 1.3.1.9
   11-methyl-trans-dodec-2-enoyl-ACP + H+ + NADH -> 11-methyl-dodecanoyl-ACP + NAD+  (cytosol)
   Genes: 411479.1.peg.194
   MetaNetX MNXR27716

41. 11-methyl-dodecanoyl-ACPmalonyl-[acyl-carrier-protein] C-acyltransferase (decarboxylating), EC 2.3.1.41
   11-methyl-dodecanoyl-ACP + H+ + Malonyl-[acyl-carrier protein] -> 13-methyl-3-oxo-tetra-decanoyl-ACP + acyl carrier protein + CO2  (cytosol)
   Genes: (411479.1.peg.1194 and 411479.1.peg.2935) or (411479.1.peg.1194 and 411479.1.peg.3886)
   MetaNetX MNXR47565

42. 13-methyl-3-oxo-tetra-decanoyl-ACPNADP+ oxidoreductase, EC 1.1.1.100
   13-methyl-3-oxo-tetra-decanoyl-ACP + H+ + NADPH <-> 13-methyl-3-hydroxy-tetra-decanoyl-ACP + NADP+  (cytosol)
   Genes: 411479.1.peg.2497
   MetaNetX MNXR27675

43. 13-methyl-3-hydroxy-tetra-decanoyl-ACP hydro-lyase, EC 4.2.1.59
   13-methyl-3-hydroxy-tetra-decanoyl-ACP -> 13-methyl-trans-tetra-dec-2-enoyl-ACP + H2O  (cytosol)
   Genes: 411479.1.peg.86
   MetaNetX MNXR27676

44. 13-methyl-trans-tetra-dec-2-enoyl-ACPNAD+ oxidoreductase (A-specific), EC 1.3.1.9
   13-methyl-trans-tetra-dec-2-enoyl-ACP + H+ + NADH -> 13-methyl-tetra-decanoyl-ACP + NAD+  (cytosol)
   Genes: 411479.1.peg.194
   MetaNetX MNXR27717

45. 13-methyl-tetra-decanoyl-ACPmalonyl-[acyl-carrier-protein] C-acyltransferase (decarboxylating), EC 2.3.1.41
   13-methyl-tetra-decanoyl-ACP + H+ + Malonyl-[acyl-carrier protein] -> 15-methyl-3-oxo-hexa-decanoyl-ACP + acyl carrier protein + CO2  (cytosol)
   Genes: (411479.1.peg.1194 and 411479.1.peg.2935) or (411479.1.peg.1194 and 411479.1.peg.3886)
   MetaNetX MNXR47566

46. 15-methyl-3-oxo-hexa-decanoyl-ACPNADP+ oxidoreductase, EC 1.1.1.100
   15-methyl-3-oxo-hexa-decanoyl-ACP + H+ + NADPH <-> 15-methyl-3-hydroxy-hexa-decanoyl-ACP + NADP+  (cytosol)
   Genes: 411479.1.peg.2497
   MetaNetX MNXR27679

47. 15-methyl-3-hydroxy-hexa-decanoyl-ACP hydro-lyase, EC 4.2.1.59
   15-methyl-3-hydroxy-hexa-decanoyl-ACP -> 15-methyl-trans-hexa-dec-2-enoyl-ACP + H2O  (cytosol)
   Genes: 411479.1.peg.86
   MetaNetX MNXR27680

48. 15-methyl-trans-hexa-dec-2-enoyl-ACPNAD+ oxidoreductase (A-specific), EC 1.3.1.9
   15-methyl-trans-hexa-dec-2-enoyl-ACP + H+ + NADH -> 15-methyl-hexa-decanoyl-ACP + NAD+  (cytosol)
   Genes: 411479.1.peg.194
   MetaNetX MNXR27718

49. 4-methyl-3-oxo-hexanoyl-ACPmalonyl-[acyl-carrier-protein] C-acyltransferase (decarboxylating), EC 2.3.1.41
   2-methylbutanoyl-ACP,2-methylbutyryl-ACP + H+ + Malonyl-[acyl-carrier protein] -> 4-methyl-3-oxo-hexanoyl-ACP + acyl carrier protein + CO2  (cytosol)
   Genes: (411479.1.peg.1194 and 411479.1.peg.2935) or (411479.1.peg.1194 and 411479.1.peg.3886)
   MetaNetX MNXR47554

50. 4-methyl-3-oxo-hexanoyl-ACPNADP+ oxidoreductase, EC 1.1.1.100
   4-methyl-3-oxo-hexanoyl-ACP + H+ + NADPH <-> 4-methyl-3-hydroxy-hexanoyl-ACP + NADP+  (cytosol)
   Genes: 411479.1.peg.2497
   MetaNetX MNXR27634

51. 4-methyl-3-hydroxy-hexanoyl-ACP hydro-lyase, EC 4.2.1.59
   4-methyl-3-hydroxy-hexanoyl-ACP -> 4-methyl-trans-hex-2-enoyl-ACP + H2O  (cytosol)
   Genes: 411479.1.peg.86
   MetaNetX MNXR27635

52. 4-methyl-trans-hex-2-enoyl-ACPNAD+ oxidoreductase (A-specific), EC 1.3.1.9
   4-methyl-trans-hex-2-enoyl-ACP + H+ + NADH -> 4-methyl-hexanoyl-ACP + NAD+  (cytosol)
   Genes: 411479.1.peg.194
   MetaNetX MNXR27707

53. 4-methyl-hexanoyl-ACPmalonyl-[acyl-carrier-protein] C-acyltransferase (decarboxylating), EC 2.3.1.41
   4-methyl-hexanoyl-ACP + H+ + Malonyl-[acyl-carrier protein] -> 6-methyl-3-oxo-octanoyl-ACP + acyl carrier protein + CO2  (cytosol)
   Genes: (411479.1.peg.1194 and 411479.1.peg.2935) or (411479.1.peg.1194 and 411479.1.peg.3886)
   MetaNetX MNXR47555

54. 6-methyl-3-oxo-octanoyl-ACPNADP+ oxidoreductase, EC 1.1.1.100
   6-methyl-3-oxo-octanoyl-ACP + H+ + NADPH <-> 6-methyl-3-hydroxy-octanoyl-ACP + NADP+  (cytosol)
   Genes: 411479.1.peg.2497
   MetaNetX MNXR27638

55. 6-methyl-3-hydroxy-octanoyl-ACP hydro-lyase, EC 4.2.1.59
   6-methyl-3-hydroxy-octanoyl-ACP -> 6-methyl-trans-oct-2-enoyl-ACP + H2O  (cytosol)
   Genes: 411479.1.peg.86
   MetaNetX MNXR27639

56. 6-methyl-trans-oct-2-enoyl-ACPNAD+ oxidoreductase (A-specific), EC 1.3.1.9
   6-methyl-trans-oct-2-enoyl-ACP + H+ + NADH -> 6-methyl-octanoyl-ACP + NAD+  (cytosol)
   Genes: 411479.1.peg.194
   MetaNetX MNXR27708

57. 6-methyl-octanoyl-ACPmalonyl-[acyl-carrier-protein] C-acyltransferase (decarboxylating), EC 2.3.1.41
   6-methyl-octanoyl-ACP + H+ + Malonyl-[acyl-carrier protein] -> 8-methyl-3-oxo-decanoyl-ACP + acyl carrier protein + CO2  (cytosol)
   Genes: (411479.1.peg.1194 and 411479.1.peg.2935) or (411479.1.peg.1194 and 411479.1.peg.3886)
   MetaNetX MNXR47556

58. 8-methyl-3-oxo-decanoyl-ACPNADP+ oxidoreductase, EC 1.1.1.100
   8-methyl-3-oxo-decanoyl-ACP + H+ + NADPH <-> 8-methyl-3-hydroxy-decanoyl-ACP + NADP+  (cytosol)
   Genes: 411479.1.peg.2497
   MetaNetX MNXR27642

59. 8-methyl-3-hydroxy-decanoyl-ACP hydro-lyase, EC 4.2.1.59
   8-methyl-3-hydroxy-decanoyl-ACP -> 8-methyl-trans-dec-2-enoyl-ACP + H2O  (cytosol)
   Genes: 411479.1.peg.86
   MetaNetX MNXR27643

60. 8-methyl-trans-dec-2-enoyl-ACPNAD+ oxidoreductase (A-specific), EC 1.3.1.9
   8-methyl-trans-dec-2-enoyl-ACP + H+ + NADH -> 8-methyl-decanoyl-ACP + NAD+  (cytosol)
   Genes: 411479.1.peg.194
   MetaNetX MNXR27709

61. 8-methyl-decanoyl-ACPmalonyl-[acyl-carrier-protein] C-acyltransferase (decarboxylating), EC 2.3.1.41
   8-methyl-decanoyl-ACP + H+ + Malonyl-[acyl-carrier protein] -> 10-methyl-3-oxo-dodecanoyl-ACP + acyl carrier protein + CO2  (cytosol)
   Genes: (411479.1.peg.1194 and 411479.1.peg.2935) or (411479.1.peg.1194 and 411479.1.peg.3886)
   MetaNetX MNXR47557

62. 10-methyl-3-oxo-dodecanoyl-ACPNADP+ oxidoreductase, EC 1.1.1.100
   10-methyl-3-oxo-dodecanoyl-ACP + H+ + NADPH <-> 10-methyl-3-hydroxy-dodecanoyl-ACP + NADP+  (cytosol)
   Genes: 411479.1.peg.2497
   MetaNetX MNXR27646

63. 10-methyl-3-hydroxy-dodecanoyl-ACP hydro-lyase, EC 4.2.1.59
   10-methyl-3-hydroxy-dodecanoyl-ACP -> 10-methyl-trans-dodec-2-enoyl-ACP + H2O  (cytosol)
   Genes: 411479.1.peg.86
   MetaNetX MNXR27647

64. 10-methyl-trans-dodec-2-enoyl-ACPNAD+ oxidoreductase (A-specific), EC 1.3.1.9
   10-methyl-trans-dodec-2-enoyl-ACP + H+ + NADH -> 10-methyl-dodecanoyl-ACP + NAD+  (cytosol)
   Genes: 411479.1.peg.194
   MetaNetX MNXR27710

65. 10-methyl-dodecanoyl-ACPmalonyl-[acyl-carrier-protein] C-acyltransferase (decarboxylating), EC 2.3.1.41
   10-methyl-dodecanoyl-ACP + H+ + Malonyl-[acyl-carrier protein] -> 12-methyl-3-oxo-tetra-decanoyl-ACP + acyl carrier protein + CO2  (cytosol)
   Genes: (411479.1.peg.1194 and 411479.1.peg.2935) or (411479.1.peg.1194 and 411479.1.peg.3886)
   MetaNetX MNXR47558

66. 12-methyl-3-oxo-tetra-decanoyl-ACPNADP+ oxidoreductase, EC 1.1.1.100
   12-methyl-3-oxo-tetra-decanoyl-ACP + H+ + NADPH <-> 12-methyl-3-hydroxy-tetra-decanoyl-ACP + NADP+  (cytosol)
   Genes: 411479.1.peg.2497
   MetaNetX MNXR27650

67. 12-methyl-3-hydroxy-tetra-decanoyl-ACP hydro-lyase, EC 4.2.1.59
   12-methyl-3-hydroxy-tetra-decanoyl-ACP -> 12-methyl-trans-tetra-dec-2-enoyl-ACP + H2O  (cytosol)
   Genes: 411479.1.peg.86
   MetaNetX MNXR27651

68. 12-methyl-trans-tetra-dec-2-enoyl-ACPNAD+ oxidoreductase (A-specific), EC 1.3.1.9
   12-methyl-trans-tetra-dec-2-enoyl-ACP + H+ + NADH -> 12-methyl-tetra-decanoyl-ACP + NAD+  (cytosol)
   Genes: 411479.1.peg.194
   MetaNetX MNXR27711

69. 12-methyl-tetra-decanoyl-ACPmalonyl-[acyl-carrier-protein] C-acyltransferase (decarboxylating), EC 2.3.1.41
   12-methyl-tetra-decanoyl-ACP + H+ + Malonyl-[acyl-carrier protein] -> 14-methyl-3-oxo-hexa-decanoyl-ACP + acyl carrier protein + CO2  (cytosol)
   Genes: (411479.1.peg.1194 and 411479.1.peg.2935) or (411479.1.peg.1194 and 411479.1.peg.3886)
   MetaNetX MNXR47559

70. 14-methyl-3-oxo-hexa-decanoyl-ACPNADP+ oxidoreductase, EC 1.1.1.100
   14-methyl-3-oxo-hexa-decanoyl-ACP + H+ + NADPH <-> 14-methyl-3-hydroxy-hexa-decanoyl-ACP + NADP+  (cytosol)
   Genes: 411479.1.peg.2497
   MetaNetX MNXR27654

71. 14-methyl-3-hydroxy-hexa-decanoyl-ACP hydro-lyase, EC 4.2.1.59
   14-methyl-3-hydroxy-hexa-decanoyl-ACP -> 14-methyl-trans-hexa-dec-2-enoyl-ACP + H2O  (cytosol)
   Genes: 411479.1.peg.86
   MetaNetX MNXR27655

72. 14-methyl-trans-hexa-dec-2-enoyl-ACPNAD+ oxidoreductase (A-specific), EC 1.3.1.9
   14-methyl-trans-hexa-dec-2-enoyl-ACP + H+ + NADH -> 14-methyl-hexa-decanoyl-ACP + NAD+  (cytosol)
   Genes: 411479.1.peg.194
   MetaNetX MNXR27712

73. fatty-acid--CoA ligase (tetradecanoate)
   ATP + CoA + tetradecanoate (n-C14:0) <-> AMP + Diphosphate + Tetradecanoyl-CoA (n-C14:0CoA)  (cytosol)
   Genes: 411479.1.peg.2048 or 411479.1.peg.2232 or 411479.1.peg.3246 or 411479.1.peg.3323 or 411479.1.peg.3498
   MetaNetX MNXR99145

74. C160 Fatty Acid Activation, EC 6.2.1.3
   ATP + CoA + Hexadecanoate (n-C16:0) -> AMP + Palmitoyl-CoA (n-C16:0CoA) + Diphosphate  (cytosol)
   Genes: 411479.1.peg.2048 or 411479.1.peg.2232 or 411479.1.peg.3246 or 411479.1.peg.3323 or 411479.1.peg.3498

75. Fatty-Acid- Coenzyme A Ligase (Hexadecenoate)
   ATP + CoA + Hexadecenoate (n-C16:1) <-> AMP + Hexadecenoyl-CoA (n-C16:1CoA) + Diphosphate  (cytosol)
   Genes: 411479.1.peg.2048 or 411479.1.peg.2232 or 411479.1.peg.3246 or 411479.1.peg.3323 or 411479.1.peg.3498
   MetaNetX MNXR99156

76. C180 Fatty Acid Activation, EC 6.2.1.3
   ATP + CoA + octadecanoate (n-C18:0) -> AMP + Diphosphate + Stearoyl-CoA (n-C18:0CoA)  (cytosol)
   Genes: 411479.1.peg.2048 or 411479.1.peg.2232 or 411479.1.peg.3246 or 411479.1.peg.3323 or 411479.1.peg.3498

77. C181 Fatty Acid Activation, EC 6.2.1.3
   ATP + CoA + octadecenoate (n-C18:1) -> AMP + Octadecenoyl-CoA (n-C18:1CoA) + Diphosphate  (cytosol)
   Genes: 411479.1.peg.2048 or 411479.1.peg.2232 or 411479.1.peg.3246 or 411479.1.peg.3323 or 411479.1.peg.3498

78. fatty-acid--CoA ligase (ANTEISO15), EC 6.2.1.3
   ATP + CoA + Fatty acid (Anteiso-C15:0) <-> fa4coa,Anteiso-C15:0 CoA Anteisopentadecanoyl-CoA + AMP + Diphosphate  (cytosol)
   Genes: 411479.1.peg.2048 or 411479.1.peg.2232 or 411479.1.peg.3246 or 411479.1.peg.3323 or 411479.1.peg.3498
   MetaNetX MNXR27602

79. fatty-acid--CoA ligase (ANTEISO17), EC 6.2.1.3
   ATP + CoA + Fatty acid (Anteiso-C17:0) <-> fa12coa,Anteiso-C17:0 CoA Anteisoheptadecanoyl-CoA + AMP + Diphosphate  (cytosol)
   Genes: 411479.1.peg.2048 or 411479.1.peg.2232 or 411479.1.peg.3246 or 411479.1.peg.3323 or 411479.1.peg.3498
   MetaNetX MNXR27605

80. fatty-acid--CoA ligase (ISO14), EC 6.2.1.3
   ATP + CoA + Fatty acid (Iso-C14:0) <-> AMP + fa1coa,Iso-C14:0 CoA Isotetradecanoyl-CoA + Diphosphate  (cytosol)
   Genes: 411479.1.peg.2048 or 411479.1.peg.2232 or 411479.1.peg.3246 or 411479.1.peg.3323 or 411479.1.peg.3498
   MetaNetX MNXR27601

81. fatty-acid--CoA ligase (ISO15), EC 6.2.1.3
   ATP + CoA + Fatty acid (Iso-C15:0) <-> AMP + fa3coa,Iso-C15:0 CoA Isopentadecanoyl-CoA + Diphosphate  (cytosol)
   Genes: 411479.1.peg.2048 or 411479.1.peg.2232 or 411479.1.peg.3246 or 411479.1.peg.3323 or 411479.1.peg.3498
   MetaNetX MNXR27603

82. fatty-acid--CoA ligase (ISO16), EC 6.2.1.3
   ATP + CoA + Fatty acid (iso-C16:0) <-> AMP + fa6coa,Iso-C16:0 CoA Isohexadecanoyl-CoA + Diphosphate  (cytosol)
   Genes: 411479.1.peg.2048 or 411479.1.peg.2232 or 411479.1.peg.3246 or 411479.1.peg.3323 or 411479.1.peg.3498
   MetaNetX MNXR27604

83. fatty-acid--CoA ligase (ISO17), EC 6.2.1.3
   ATP + CoA + Fatty acid (Iso-C17:0) <-> AMP + fa11coa, Iso-C17:0 CoA Isoheptadecanoyl-CoA + Diphosphate  (cytosol)
   Genes: 411479.1.peg.2048 or 411479.1.peg.2232 or 411479.1.peg.3246 or 411479.1.peg.3323 or 411479.1.peg.3498
   MetaNetX MNXR27606

84. beta-ketoacyl-ACP synthase, EC 2.3.1.41
   Acetyl-ACP + H+ + Malonyl-[acyl-carrier protein] -> acyl carrier protein + Acetoacetyl-ACP + CO2  (cytosol)
   Genes: (411479.1.peg.1194 and 411479.1.peg.2935) or (411479.1.peg.1194 and 411479.1.peg.3886)
   MetaNetX MNXR83172

85. 3-oxoacyl-[acyl-carrier-protein] reductase (n-C4:0), EC 1.1.1.100
   Acetoacetyl-ACP + H+ + NADPH <-> (3R)-3-Hydroxyacyl-[acyl-carrier protein] + NADP+  (cytosol)
   Genes: 411479.1.peg.2497
   MetaNetX MNXR74285

86. 3-hydroxyacyl-[acyl-carrier-protein] dehydratase (n-C4:0), EC 4.2.1.59
   (3R)-3-Hydroxyacyl-[acyl-carrier protein] -> But-2-enoyl-[acyl-carrier protein] + H2O  (cytosol)
   Genes: 411479.1.peg.86
   MetaNetX MNXR71008

87. enoyl-[acyl-carrier-protein] reductase (NADH) (n-C4:0), EC 1.3.1.9
   But-2-enoyl-[acyl-carrier protein] + H+ + NADH -> Butyryl-ACP (n-C4:0ACP) + NAD+  (cytosol)
   Genes: 411479.1.peg.194

88. 3-oxoacyl-[acyl-carrier-protein] synthase (n-C6:0), EC 2.3.1.41
   Butyryl-ACP (n-C4:0ACP) + H+ + Malonyl-[acyl-carrier protein] -> 3-Oxohexanoyl-[acyl-carrier protein] + acyl carrier protein + CO2  (cytosol)
   Genes: (411479.1.peg.1194 and 411479.1.peg.2935) or (411479.1.peg.1194 and 411479.1.peg.3886)
   MetaNetX MNXR81385

89. 3-oxoacyl-[acyl-carrier-protein] reductase (n-C6:0), EC 1.1.1.100
   3-Oxohexanoyl-[acyl-carrier protein] + H+ + NADPH <-> (R)-3-Hydroxyhexanoyl-[acyl-carrier protein] + NADP+  (cytosol)
   Genes: 411479.1.peg.2497
   MetaNetX MNXR68190

90. 3-hydroxyacyl-[acyl-carrier-protein] dehydratase (n-C6:0), EC 4.2.1.59
   (R)-3-Hydroxyhexanoyl-[acyl-carrier protein] -> H2O + trans-Hex-2-enoyl-[acyl-carrier protein]  (cytosol)
   Genes: 411479.1.peg.86
   MetaNetX MNXR68177

91. enoyl-[acyl-carrier-protein] reductase (NADH) (n-C6:0), EC 1.3.1.9
   H+ + NADH + trans-Hex-2-enoyl-[acyl-carrier protein] -> Hexanoyl-ACP (n-C6:0ACP) + NAD+  (cytosol)
   Genes: 411479.1.peg.194
   MetaNetX MNXR68780

92. 3-oxoacyl-[acyl-carrier-protein] synthase (n-C8:0), EC 2.3.1.41
   H+ + Hexanoyl-ACP (n-C6:0ACP) + Malonyl-[acyl-carrier protein] -> 3-Oxooctanoyl-[acyl-carrier protein] + acyl carrier protein + CO2  (cytosol)
   Genes: (411479.1.peg.1194 and 411479.1.peg.2935) or (411479.1.peg.1194 and 411479.1.peg.3886)
   MetaNetX MNXR81386

93. 3-oxoacyl-[acyl-carrier-protein] reductase (n-C8:0), EC 1.1.1.100
   3-Oxooctanoyl-[acyl-carrier protein] + H+ + NADPH <-> (R)-3-Hydroxyoctanoyl-[acyl-carrier protein] + NADP+  (cytosol)
   Genes: 411479.1.peg.2497
   MetaNetX MNXR68191

94. 3-hydroxyacyl-[acyl-carrier-protein] dehydratase (n-C8:0), EC 4.2.1.59
   (R)-3-Hydroxyoctanoyl-[acyl-carrier protein] -> H2O + trans-Oct-2-enoyl-[acyl-carrier protein]  (cytosol)
   Genes: 411479.1.peg.86
   MetaNetX MNXR68178

95. enoyl-[acyl-carrier-protein] reductase (NADH) (n-C8:0), EC 1.3.1.9
   H+ + NADH + trans-Oct-2-enoyl-[acyl-carrier protein] -> NAD+ + Octanoyl-ACP (n-C8:0ACP)  (cytosol)
   Genes: 411479.1.peg.194
   MetaNetX MNXR68782

96. 3-oxoacyl-[acyl-carrier-protein] synthase (n-C10:0), EC 2.3.1.41
   H+ + Malonyl-[acyl-carrier protein] + Octanoyl-ACP (n-C8:0ACP) -> 3-Oxodecanoyl-[acyl-carrier protein] + acyl carrier protein + CO2  (cytosol)
   Genes: (411479.1.peg.1194 and 411479.1.peg.2935) or (411479.1.peg.1194 and 411479.1.peg.3886)
   MetaNetX MNXR81380

97. 3-oxoacyl-[acyl-carrier-protein] reductase (n-C10:0), EC 1.1.1.100
   3-Oxodecanoyl-[acyl-carrier protein] + H+ + NADPH <-> (R)-3-Hydroxydecanoyl-[acyl-carrier protein] + NADP+  (cytosol)
   Genes: 411479.1.peg.2497
   MetaNetX MNXR68183

98. 3-hydroxyacyl-[acyl-carrier-protein] dehydratase (n-C10:0), EC 4.2.1.59
   (R)-3-Hydroxydecanoyl-[acyl-carrier protein] -> H2O + trans-Dec-2-enoyl-[acyl-carrier protein]  (cytosol)
   Genes: 411479.1.peg.86
   MetaNetX MNXR68167

99. enoyl-[acyl-carrier-protein] reductase (NADH) (n-C10:0), EC 1.3.1.9
   H+ + NADH + trans-Dec-2-enoyl-[acyl-carrier protein] -> Decanoyl-ACP (n-C10:0ACP) + NAD+  (cytosol)
   Genes: 411479.1.peg.194
   MetaNetX MNXR68768

100. 3-oxoacyl-[acyl-carrier-protein] synthase (n-C12:0), EC 2.3.1.41
   Decanoyl-ACP (n-C10:0ACP) + H+ + Malonyl-[acyl-carrier protein] -> 3-Oxododecanoyl-[acyl-carrier protein] + acyl carrier protein + CO2  (cytosol)
   Genes: (411479.1.peg.1194 and 411479.1.peg.2935) or (411479.1.peg.1194 and 411479.1.peg.3886)
   MetaNetX MNXR81381

101. 3-oxoacyl-[acyl-carrier-protein] reductase (n-C12:0), EC 1.1.1.100
   3-Oxododecanoyl-[acyl-carrier protein] + H+ + NADPH <-> (R)-3-Hydroxydodecanoyl-[acyl-carrier protein] + NADP+  (cytosol)
   Genes: 411479.1.peg.2497
   MetaNetX MNXR68184

102. 3-hydroxyacyl-[acyl-carrier-protein] dehydratase (n-C12:0), EC 4.2.1.59
   (R)-3-Hydroxydodecanoyl-[acyl-carrier protein] -> H2O + trans-Dodec-2-enoyl-[acyl-carrier protein]  (cytosol)
   Genes: 411479.1.peg.86
   MetaNetX MNXR68168

103. enoyl-[acyl-carrier-protein] reductase (NADH) (n-C12:0), EC 1.3.1.9
   H+ + NADH + trans-Dodec-2-enoyl-[acyl-carrier protein] -> Dodecanoyl-ACP (n-C12:0ACP) + NAD+  (cytosol)
   Genes: 411479.1.peg.194
   MetaNetX MNXR68770

104. 3-oxoacyl-[acyl-carrier-protein] synthase (n-C14:0), EC 2.3.1.41
   Dodecanoyl-ACP (n-C12:0ACP) + H+ + Malonyl-[acyl-carrier protein] -> 3-Oxotetradecanoyl-[acyl-carrier protein] + acyl carrier protein + CO2  (cytosol)
   Genes: (411479.1.peg.1194 and 411479.1.peg.2935) or (411479.1.peg.1194 and 411479.1.peg.3886)
   MetaNetX MNXR81382

105. 3-oxoacyl-[acyl-carrier-protein] reductase (n-C14:0), EC 1.1.1.100
   3-Oxotetradecanoyl-[acyl-carrier protein] + H+ + NADPH <-> (R)-3-Hydroxytetradecanoyl-[acyl-carrier protein] + NADP+  (cytosol)
   Genes: 411479.1.peg.2497
   MetaNetX MNXR68185

106. 3-hydroxyacyl-[acyl-carrier-protein] dehydratase (n-C14:0), EC 4.2.1.59
   (R)-3-Hydroxytetradecanoyl-[acyl-carrier protein] -> H2O + trans-Tetradec-2-enoyl-[acyl-carrier protein]  (cytosol)
   Genes: 411479.1.peg.86
   MetaNetX MNXR68170

107. enoyl-[acyl-carrier-protein] reductase (NADH) (n-C14:0), EC 1.3.1.9
   H+ + NADH + trans-Tetradec-2-enoyl-[acyl-carrier protein] -> Myristoyl-ACP (n-C14:0ACP) + NAD+  (cytosol)
   Genes: 411479.1.peg.194
   MetaNetX MNXR68773

108. 3-oxoacyl-[acyl-carrier-protein] synthase (n-C16:0), EC 2.3.1.41
   H+ + Malonyl-[acyl-carrier protein] + Myristoyl-ACP (n-C14:0ACP) -> 3-Oxohexadecanoyl-[acyl-carrier protein] + acyl carrier protein + CO2  (cytosol)
   Genes: (411479.1.peg.1194 and 411479.1.peg.2935) or (411479.1.peg.1194 and 411479.1.peg.3886)
   MetaNetX MNXR81383

109. 3-oxoacyl-[acyl-carrier-protein] reductase (n-C16:0), EC 1.1.1.100
   3-Oxohexadecanoyl-[acyl-carrier protein] + H+ + NADPH <-> R-3-hydroxypalmitoyl-[acyl-carrier protein] + NADP+  (cytosol)
   Genes: 411479.1.peg.2497
   MetaNetX MNXR68186

110. 3-hydroxyacyl-[acyl-carrier-protein] dehydratase (n-C16:0), EC 4.2.1.59
   R-3-hydroxypalmitoyl-[acyl-carrier protein] -> H2O + trans-Hexadec-2-enoyl-[acyl-carrier protein]  (cytosol)
   Genes: 411479.1.peg.86
   MetaNetX MNXR68172

111. enoyl-[acyl-carrier-protein] reductase (NADH) (n-C16:0), EC 1.3.1.9
   H+ + NADH + trans-Hexadec-2-enoyl-[acyl-carrier protein] -> NAD+ + Palmitoyl-ACP (n-C16:0ACP)  (cytosol)
   Genes: 411479.1.peg.194
   MetaNetX MNXR74372

112. 3-oxoacyl-[acyl-carrier-protein] synthase (n-C18:0), EC 2.3.1.41
   H+ + Malonyl-[acyl-carrier protein] + Palmitoyl-ACP (n-C16:0ACP) -> 3-Oxooctadecanoyl-[acyl-carrier protein] + acyl carrier protein + CO2  (cytosol)
   Genes: (411479.1.peg.1194 and 411479.1.peg.2935) or (411479.1.peg.1194 and 411479.1.peg.3886)
   MetaNetX MNXR79893

113. 3-oxoacyl-[acyl-carrier-protein] reductase (n-C18:0), EC 1.1.1.100
   3-Oxooctadecanoyl-[acyl-carrier protein] + H+ + NADPH <-> (R)-3-Hydroxyoctadecanoyl-[acyl-carrier protein] + NADP+  (cytosol)
   Genes: 411479.1.peg.2497
   MetaNetX MNXR27735

114. 3-hydroxyacyl-[acyl-carrier-protein] dehydratase (n-C18:0), EC 4.2.1.59
   (R)-3-Hydroxyoctadecanoyl-[acyl-carrier protein] -> H2O + trans-octadec-2-enoyl-[acyl-carrier protein]  (cytosol)
   Genes: 411479.1.peg.86
   MetaNetX MNXR27736

115. enoyl-[acyl-carrier-protein] reductase (NADH) (n-C18:0), EC 1.3.1.9
   H+ + NADH + trans-octadec-2-enoyl-[acyl-carrier protein] -> NAD+ + Octadecanoyl-ACP (n-C18:0ACP)  (cytosol)
   Genes: 411479.1.peg.194
   MetaNetX MNXR27738

Genes: 411479.1.peg.86, 411479.1.peg.2497, 411479.1.peg.1194, 411479.1.peg.2935, 411479.1.peg.3886, 411479.1.peg.194, 411479.1.peg.2048, 411479.1.peg.2232, 411479.1.peg.3246, 411479.1.peg.3323, 411479.1.peg.3498

Subsystem: Fatty acid synthesis